# RNA degradation - Leptolyngbya sp. 15MV
KEGG pathway lepv03018
Organism: Leptolyngbya sp. 15MV (Prokaryotes > Bacteria > Cyanobacteriota > Leptolyngbya)
The steps and any description are KEGG's general ones. This genome's genes are matched to them by orthology.
Only part of this genome's gene assignments is listed here.
Class: Genetic Information Processing > Folding, sorting and degradation

## Genes
* pnp (J4558_12360): polyribonucleotide nucleotidyltransferase [K00962; EC 2.7.7.8]
* J4558_10975: CCA tRNA nucleotidyltransferase [K00970; EC 2.7.7.19]
* rho (J4558_05830): transcription termination factor Rho [K03628]
* rho (J4558_17325): transcription termination factor Rho [K03628]
* J4558_25515: ATP-dependent DNA helicase [K03654; EC 5.6.2.4]
* hfq (J4558_05790): host factor-I protein [K03666]
* dnaK (J4558_02150): molecular chaperone DnaK [K04043]
* dnaK (J4558_15915): molecular chaperone DnaK [K04043]
* dnaK (J4558_20425): molecular chaperone DnaK [K04043]
* groL (J4558_01040): chaperonin GroEL [K04077; EC 5.6.1.7]
* J4558_19715: chaperonin GroEL [K04077; EC 5.6.1.7]
* groEL (J4558_24450): chaperonin GroEL [K04077; EC 5.6.1.7]
* ppk2 (J4558_04720): polyphosphate kinase [K22468; EC 2.7.4.34]
